One subsystem of Path2Models BMID000000140981, a genome-scale metabolic model of Nautilia profundicola (strain ATCC BAA-1463 / DSM 18972 / AmH): 20 reactions and 28 genes.
The model assigns no subsystems; reactions are grouped by the KEGG pathway of their KEGG reaction, so a group may be only a fragment of its pathway. Arrows are two-way because the pipeline did not curate directions.

1. pyruvate:pyruvate acetaldehydetransferase (decarboxylating), EC 2.2.1.6, 4.1.3.18
   H(+) + 2 pyruvate <-> CO(2) + 2-acetyllactate  (intracellular)
   Genes: NAMH_0809 or NAMH_0810 or MetaCyc_GH7N_805_MONOMER or MetaCyc_GH7N_806_MONOMER

2. 2,3-Dihydroxy-3-methylbutanoate:NADP+ oxidoreductase (isomerizing), EC 1.1.1.86
   H(+) + 2-acetyllactate + NADPH <-> NADP(+) + 2,3-dihydroxy-3-methylbutanoate  (intracellular)
   Genes: NAMH_1150 or MetaCyc_GH7N_1146_MONOMER

3. 2,3-Dihydroxy-3-methylbutanoate hydro-lyase, EC 4.2.1.9
   2,3-dihydroxy-3-methylbutanoate <-> H2O + 3-methyl-2-oxobutanoate  (intracellular)
   Genes: NAMH_1743 or MetaCyc_GH7N_1735_MONOMER

4. L-Valine:2-oxoglutarate aminotransferase, EC 2.6.1.42, 2.6.1.6
   3-methyl-2-oxobutanoate + L-glutamate <-> L-valine zwitterion + 2-oxoglutarate  (intracellular)
   Genes: NAMH_1559 or MetaCyc_GH7N_1554_MONOMER

5. 5,10-Methylenetetrahydrofolate:3-methyl-2-oxobutanoate hydroxymethyltransferase, EC 2.1.2.11
   (6R)-5,10-methylenetetrahydrofolate + H2O + 3-methyl-2-oxobutanoate <-> (6S)-5,6,7,8-tetrahydrofolate + 2-dehydropantoate  (intracellular)
   Genes: NAMH_0682 or MetaCyc_GH7N_680_MONOMER

6. (R)-Pantoate:NADP+ 2-oxidoreductase, EC 1.1.1.169
   H(+) + NADPH + 2-dehydropantoate <-> NADP(+) + (R)-pantoate  (intracellular)
   Genes: NAMH_1158 or MetaCyc_GH7N_1154_MONOMER

7. (R)-Pantoate:beta-alanine ligase (AMP-forming), EC 6.3.2.1
   H(+) + diphosphate(3-) + AMP + (R)-pantothenate <-> beta-alanine zwitterion + ATP + (R)-pantoate  (intracellular)
   Genes: NAMH_1383 or MetaCyc_GH7N_1378_MONOMER

8. L-aspartate 1-carboxy-lyase (beta-alanine-forming), EC 4.1.1.11, 4.1.1.15
   H(+) + L-aspartate(1-) <-> CO(2) + beta-alanine zwitterion  (intracellular)
   Genes: NAMH_1689 or MetaCyc_GH7N_1681_MONOMER

9. Pantothenate amidohydrolase, EC 3.5.1.22
   H2O + (R)-pantothenate <-> beta-alanine zwitterion + (R)-pantoate  (intracellular)
   Genes: NAMH_1383

10. N-[(R)-4'-Phosphopantothenoyl]-L-cysteine carboxy-lyase, EC 4.1.1.36
   H(+) + N-[(R)-4-phosphonatopantothenoyl]-L-cysteinate <-> CO(2) + D-pantetheine 4'-phosphate  (intracellular)
   Genes: NAMH_1164 or MetaCyc_GH7N_1160_MONOMER

11. ATP:pantothenate 4'-phosphotransferase, EC 2.7.1.33, 2.7.1.34
   H(+) + D-pantetheine 4'-phosphate + ADP <-> pantetheine + ATP  (intracellular)
   Genes: NAMH_0622

12. ATP:pantetheine-4'-phosphate adenylyltransferase, EC 2.7.7.3
   H(+) + ATP + D-pantetheine 4'-phosphate <-> diphosphate(3-) + 3'-dephospho-CoA(2-)  (intracellular)
   Genes: NAMH_0827 or MetaCyc_GH7N_823_MONOMER

13. ATP:dephospho-CoA 3'-phosphotransferase, EC 2.7.1.24
   H(+) + CoA + ADP <-> ATP + 3'-dephospho-CoA(2-)  (intracellular)
   Genes: NAMH_0033 or MetaCyc_GH7N_33_MONOMER

14. Dephospho-CoA nucleotidohydrolase, EC 3.6.1.9
   H2O + 3'-dephospho-CoA(2-) <-> 2 H(+) + AMP + D-pantetheine 4'-phosphate  (intracellular)
   Genes: NAMH_0827

15. [Acyl-carrier-protein] 4'-pantetheine-phosphohydrolase, EC 3.1.4.14
   H2O + holo-[acyl-carrier protein] <-> apo-[acyl-carrier protein] + D-pantetheine 4'-phosphate  (intracellular)

16. CoA:apo-[acyl-carrier-protein] pantetheinephosphotransferase, EC 2.7.8.-, 2.7.8.7
   CoA + apo-[acyl-carrier protein] <-> adenosine 3',5'-bisphosphate + holo-[acyl-carrier protein]  (intracellular)
   Genes: NAMH_0977 or MetaCyc_GH7N_973_MONOMER

17. (R)-4'-Phosphopantothenate:L-cysteine ligase, EC 6.3.2.5
   H(+) + diphosphate(3-) + AMP + N-[(R)-4-phosphonatopantothenoyl]-L-cysteinate <-> ATP + (R)-4'-phosphopantothenate + L-cysteine zwitterion  (intracellular)
   Genes: NAMH_1164

18. (R)-4'-Phosphopantothenate:L-cysteine ligase, EC 6.3.2.5
   (R)-4'-phosphopantothenate + L-cysteine zwitterion + CTP(3-) <-> H(+) + diphosphate(3-) + CMP + N-[(R)-4-phosphonatopantothenoyl]-L-cysteinate  (intracellular)
   Genes: NAMH_1164 or MetaCyc_GH7N_1160_MONOMER

19. ATP:pantothenate 4'-phosphotransferase, EC 2.7.1.33
   H(+) + N-[(R)-4-phosphonatopantothenoyl]-L-cysteinate + ADP <-> ATP + N-[(R)-pantothenoyl]-L-cysteinate  (intracellular)
   Genes: NAMH_0622

20. ATP:pantothenate 4'-phosphotransferase, EC 2.7.1.33
   H(+) + (R)-4'-phosphopantothenate + ADP <-> ATP + (R)-pantothenate  (intracellular)
   Genes: NAMH_0622 or MetaCyc_GH7N_620_MONOMER

Subsystem: Pantothenate and CoA biosynthesis